Glycine and Serine Metabolism in an organism or community that the file does not name
Subsystem of bg11-EX_photon_e:127.48-EX_fe2_e:6.61eminus05-EX_fe3_e:6.02eminus05-deletion_IsiA_24h_30Context_Model (extrevaro/e-merlin), a genome-scale metabolic model of an organism or community that the file does not name. It holds 4 reactions and 4 genes.
The model file names no subsystems; reactions are grouped by the subsystem or pathway that their identifiers have in BiGG, VMH, KEGG or MetaCyc, so a group may be only a fragment of its pathway.

- 5,6,7,8-Tetrahydrofolate + L-Serine ⇌ H2O + Glycine + 5,10-Methylenetetrahydrofolate in the cytosol. Glycine hydroxymethyltransferase, reversible (EC 2.1.2.1), encoded by SGL_RS04690.
- L-Alanine + Glyoxylate ⇌ Pyruvate + Glycine in the cytosol. Alanine glyoxylate aminotransferase  irreversible (EC 2.6.1.44), encoded by SGL_RS11200.
- H+ + NADH + L-Aspartate 4-semialdehyde ⇌ NAD+ + L-Homoserine in the cytosol. Homoserine dehydrogenase  NADH   irreversible (EC 1.1.1.3), encoded by SGL_RS14120.
- L-Serine → Pyruvate + Ammonium in the cytosol. L-serine deaminase (EC 4.3.1.15, 4.3.1.17, 4.3.1.19), encoded by SGL_RS06140.